One subsystem of m9-EX_glcn_e:7.44Context_Model (extrevaro/e-merlin), a genome-scale metabolic model of Pseudomonas putida KT2440: 3 reactions and 3 genes.
The model file names no subsystems; reactions are grouped by the subsystem or pathway that their identifiers have in BiGG, VMH, KEGG or MetaCyc, so a group may be only a fragment of its pathway.

1. 4 hydroxyproline epimerase
   Trans 4 Hydroxy L proline C5H9NO3 <-> Cis 4 Hydroxy D proline  (cytosol)
   Genes: PP_1258

2. Cis 4 hydroxy D proline oxidase
   Cis 4 Hydroxy D proline + 2 Ferricytochrome c C42H52FeN8O6S2 -> 1 pyrroline 4 hydroxy 2 carboxylate + 2 Ferrocytochrome c C42H53FeN8O6S2 + H+  (cytosol)
   Genes: PP_1255

3. 1 Pyrroline 4 hydroxy 2 carboxylate aminohydrolase  decyclizing
   1 pyrroline 4 hydroxy 2 carboxylate + H+ + H2O -> 2 5 Dioxopentanoate C5H5O4 + Ammonium  (cytosol)
   Genes: PP_1257

Subsystem: Alternate Carbon and Nitrogen source, Hydroxy proline metabolism